AGORA2 Salmonella enterica subsp enterica serovar Agona str 19 F 03: genome-scale metabolic model of Salmonella enterica subsp enterica serovar Agona str 19 F 03 (version 2.01)
AGORA2 reconstructs the metabolism of human-associated microbes: drafts from KBase/ModelSEED refined with the DEMETER pipeline (Heinken et al. 2023, PMID 36658342).

The model has 2349 reactions, 2128 metabolites and 1428 genes. Metabolites by compartment: cytosol 1712, extracellular space 208, periplasm 208.

Subsystems (reactions, genes):
- Transport, periplasmatic: 435, 0
- Exchange/demand reaction: 226, 110
- Glycerophospholipid metabolism: 206, 68
- Fatty acid synthesis: 131, 11
- Nucleotide interconversion: 84, 68
- Xenobiotics metabolism: 45, 41
- Arginine and proline metabolism: 44, 67
- Cell wall biosynthesis: 38, 40
- Glycolysis/gluconeogenesis: 37, 63
- Vitamin B12 metabolism: 36, 30
- Valine, leucine, and isoleucine metabolism: 35, 39
- Pyruvate metabolism: 33, 64
- Reactions with no subsystem: 32, 22
- Pentose phosphate pathway: 30, 54
- Lipopolysaccharide biosynthesis: 30, 32
- Methionine and cysteine metabolism: 29, 38
- Fructose and mannose metabolism: 29, 59
- Pentose and glucuronate interconversions: 28, 52
- Folate metabolism: 28, 29
- Ubiquinone and other terpenoid-quinone biosynthesis: 24, 18
- Starch and sucrose metabolism: 24, 27
- Citric acid cycle: 23, 39
- Flavonoid, isoflavonoid, and polyphenol metabolism: 23, 21
- Pyrimidine synthesis: 23, 21
- Lysine metabolism: 22, 24
- Fatty acid oxidation: 21, 19
- Tyrosine metabolism: 20, 29
- Aminosugar metabolism: 20, 29
- Glycine, serine, alanine, and threonine metabolism: 20, 35
- NAD metabolism: 20, 30
- Biotin metabolism: 19, 13
- Histidine metabolism: 19, 27
- Terpenoid backbone biosynthesis: 19, 18
- Phenylalanine metabolism: 19, 29
- Peptide metabolism: 18, 9
- Inositol phosphate metabolism: 17, 21
- Purine catabolism: 17, 23
- Miscellaneous: 17, 28
- Propanoate metabolism: 16, 35
- Pyrimidine catabolism: 16, 21
- Tryptophan metabolism: 16, 26
- Vitamin B6 metabolism: 15, 22
- Vitamin B2 metabolism: 15, 18
- Thiamine metabolism: 15, 23
- CoA synthesis: 13, 12
- Glyoxylate and dicarboxylate metabolism: 13, 37
- Glutathione metabolism: 13, 24
- Purine synthesis: 13, 13
- Glutamate metabolism: 12, 18
- Sulfur metabolism: 12, 20
- Alanine and aspartate metabolism: 12, 18
- Drug metabolism: 11, 2
- Sphingolipid metabolism: 10, 7
- Galactose metabolism: 10, 21
- Ascorbate and aldarate metabolism: 9, 16
- Butanoate metabolism: 9, 10
- Aminobenzoate degradation: 9, 11
- Heme synthesis: 9, 11
- Beta-alanine metabolism: 8, 18
- Urea cycle: 8, 20
- N-glycan degradation: 8, 9
- Others: 7, 10
- Plant polysaccharide degradation: 6, 4
- Nucleotide sugar metabolism: 6, 14
- Unassigned: 6, 14
- Methane metabolism: 5, 6
- Cholesterol metabolism: 5, 6
- O-glycan degradation: 5, 4
- Nucleotide salvage pathway: 4, 6
- Phenylpropanoid biosynthesis: 4, 2
- Steroid metabolism: 4, 6
- Squalene and cholesterol synthesis: 4, 7
- Geraniol degradation: 4, 9
- Nitrogen metabolism: 4, 4
- Vitamin A metabolism: 4, 8
- Zeatin biosynthesis: 3, 3
- Fluorobenzoate degradation: 3, 1
- Tetrahydrobiopterin metabolism: 3, 2
- Primary amine metabolism: 3, 3
- Bile acid metabolism: 3, 2
- Fatty acid biosynthesis: 3, 2
- Taurine and hypotaurine metabolism: 3, 7
- Selenoamino acid metabolism: 3, 4
- ROS detoxification: 3, 9
- Toluene degradation: 2, 3
- Atrazine degradation: 2, 2
- Benzoate degradation: 2, 3
- Oxidative phosphorylation: 2, 4
- Biosynthesis of siderophore group nonribosomal peptides: 2, 3
- Nicotine degradation: 2, 3
- tRNA Charging: 2, 3
- Xylene degradation: 2, 2
- Histone phosphorylation: 2, 5
- Limonene and pinene degradation: 2, 3
- Naphthalene degradation: 2, 2
- CoA catabolism: 2, 3
- Carbon fixation pathways in prokaryotes: 1, 4
- alpha-Linolenic acid metabolism: 1, 1
- Glycine, serine and threonine metabolism: 1, 1
- Phosphonate and phosphinate metabolism: 1, 1
- Transport, extracellular: 1, 0
- C5-branched dibasic acid metabolism: 1, 2
- Inorganic ion metabolism: 1, 1
- Arachidonic acid metabolism: 1, 2
- D-Arginine and D-ornithine metabolism: 1, 2
- Oxalate metabolism: 1, 2
- Cyanoamino acid metabolism: 1, 3
- Aminophosphonate metabolism: 1, 2
- Lipoate metabolism: 1, 2
- Phosphatidylinositol phosphate metabolism: 1, 1
- Carbon fixation in photosynthetic organisms: 1, 1
- Isoquinoline alkaloid biosynthesis: 1, 1
- Bile acid synthesis: 1, 5